Organism: Mus musculus
Category: Metabolic

Description:
A triglyceride (TG, triacylglycerol, TAG, or triacylglyceride) is an ester derived from glycerol and three fatty acids. Triglycerides are the main constituents of body fat in humans and other animals, as well as vegetable fat. They are also present in the blood to enable the bidirectional transference of adipose fat and blood glucose from the liver, and are a major component of human skin oils (Wikipedia). De novo biosynthesis of triglycerides is also known as the phosphatidic acid pathway, and it is mainly associated with the liver and adipose tissue. All membrane-localized enzymes are coloured dark green in the image. First, dihydroxyacetone phosphate (or glycerone phosphate) from glycolysis is used by the cytosolic enzyme glycerol-3-phosphate dehydrogenase [NAD(+)] to synthesize sn-glycerol 3-phosphate. Second, the mitochondrial outer membrane enzyme glycerol-3-phosphate acyltransferase esterifies an acyl-group to the sn-1 position of sn-glycerol 3-phosphate to form 1-acyl-sn-glycerol 3-phosphate (lysophosphatidic acid or LPA). The next three steps are localized to the endoplasmic reticulum membrane. The enzyme 1-acyl-sn-glycerol-3-phosphate acyltransferase converts LPA into phosphatidic acid (1,2-diacyl-sn-glycerol 3-phosphate) by esterifying an acyl-group to the sn-2 position of the glycerol backbone. Next, magnesium-dependent phosphatidate phosphatase catalyzes the conversion of phosphatidic acid into diacylglycerol. Last, the enzyme diacylglycerol O-acyltransferase synthesizes triacylglycerol from diacylglycerol and a fatty acyl-CoA.

Reactions:
1. NADH + Dihydroxyacetone phosphate + Hydrogen Ion => NAD + Glycerol 3-phosphate; catalysed by Glycerol-3-phosphate dehydrogenase [NAD(+)], cytoplasmic (Gpd1)
2. Palmityl-CoA + Glycerol 3-phosphate => Coenzyme A + LPA(16:0/0:0); catalysed by Glycerol-3-phosphate acyltransferase 1, mitochondrial (Gpam)
3. Transport: LPA(16:0/0:0) [Mitochondrial Outer Membrane] => LPA(16:0/0:0) [Endoplasmic Reticulum Membrane]
4. alpha-Linolenoyl-CoA + LPA(16:0/0:0) => Coenzyme A + PA(16:0/18:3(9Z,12Z,15Z)); catalysed by 1-acyl-sn-glycerol-3-phosphate acyltransferase beta (Agpat2)
5. Water + PA(16:0/18:3(9Z,12Z,15Z)) => DG(16:0/18:3(9Z,12Z,15Z)/0:0) + Phosphate; catalysed by Phosphatidate phosphatase LPIN1 (Lpin1)
6. DG(16:0/18:3(9Z,12Z,15Z)/0:0) + Nervonoyl-CoA => Coenzyme A + TG(16:0/18:3(9Z,12Z,15Z)/24:1(15Z)); catalysed by Diacylglycerol O-acyltransferase 1 (Dgat1)

Linked pathways:
Glycolysis via Dihydroxyacetone phosphate

Proteins:
Diacylglycerol O-acyltransferase 1 (Dgat1, Q9Z2A7); Glycerol-3-phosphate acyltransferase 1, mitochondrial (Gpam, Q61586); Phosphatidate phosphatase LPIN1 (Lpin1, Q91ZP3); 1-acyl-sn-glycerol-3-phosphate acyltransferase beta (Agpat2, Q8K3K7); Glycerol-3-phosphate dehydrogenase [NAD(+)], cytoplasmic (Gpd1, P13707)

Metabolites:
Coenzyme A; DG(16:0/18:3(9Z,12Z,15Z)/0:0); Dihydroxyacetone phosphate; Glycerol 3-phosphate; Hydrogen Ion; LPA(16:0/0:0); NAD; NADH; Nervonoyl-CoA; PA(16:0/18:3(9Z,12Z,15Z)); Palmityl-CoA; Phosphate; TG(16:0/18:3(9Z,12Z,15Z)/24:1(15Z)); Water; alpha-Linolenoyl-CoA

Pathway: De Novo Triacylglycerol Biosynthesis TG(16:0/18:3(9Z,12Z,15Z)/24:1(15Z)) (SMP0065300, PW066310)